Murein Biosynthesis in an organism or community that the file does not name
Subsystem of NT5011 (franciscozorrilla/melanie_screen_GEMs), a genome-scale metabolic model of an organism or community that the file does not name. It holds 9 reactions and 3 genes.
The model file names no subsystems; reactions are grouped by the subsystem or pathway that their identifiers have in BiGG, VMH, KEGG or MetaCyc, so a group may be only a fragment of its pathway.

reaction | equation | compartment | EC | gene rule | PMID
ACNPLYS: N-Acetylneuraminate pyruvate-lyase | N-Acetyl-D-mannosamine + H2O + Phosphoenolpyruvate -> N-Acetylneuraminate + Phosphate | cytosol | 2.5.1.56 | NZ_LR027880_1_3618 | -
MDDCP5pp: Murein D,D-carboxypeptidase (murein5p3p) (periplasm) | H2O + Two linked disacharide pentapeptide and tripeptide murein units (uncrosslinked, middle of chain) -> D-Alanine + Two linked disacharide tetrapeptide and tripeptide murein units (uncrosslinked, middle of chain) | periplasm | 3.4.16.4 | - | -
MLDCP2Bpp: Murein L,D-carboxypeptidase (murein4p3p) (periplasm) | H2O + Two linked disacharide tetrapeptide and tripeptide murein units (uncrosslinked, middle of chain) -> D-Alanine + Two linked disacharide tripeptide murein units (uncrosslinked, middle of chain) | periplasm | 3.4.17.13 | - | -
MPTG: Murein polymerizing transglycosylase | 2 Undecaprenyl-diphospho-N-acetylmuramoyl-(N-acetylglucosamine)-L-ala-D-glu-meso-2,6-diaminopimeloyl-D-ala-D-ala [cytosol] -> 2 H+ [cytosol] + 2 Undecaprenyl diphosphate [cytosol] + Two linked disacharide pentapeptide murein units (uncrosslinked, middle of chain) [periplasm] | several | - | NZ_LR027880_1_1618 | -
MCTP1App: Murein crosslinking transpeptidase 1A:(A2pm->D-ala) (periplasm) | Two linked disacharide pentapeptide murein units (uncrosslinked, middle of chain) -> D-Alanine + Two disacharide linked murein units, pentapeptide crosslinked tetrapeptide (A2pm->D-ala) (middle of chain) | periplasm | - | NZ_LR027880_1_1792 | -
MDDCP1pp: Murein D,D-carboxypeptidase (murein5px4p) (periplasm) | H2O + Two disacharide linked murein units, pentapeptide crosslinked tetrapeptide (A2pm->D-ala) (middle of chain) -> D-Alanine + Two disacharide linked murein units, tetrapeptide corsslinked tetrapeptide (A2pm->D-ala) (middle of chain) | periplasm | 3.4.16.4 | - | -
MLDCP1App: Murein L,D-carboxypeptidase (murein5px4p) (periplasm) | H2O + Two disacharide linked murein units, pentapeptide crosslinked tetrapeptide (A2pm->D-ala) (middle of chain) -> D-Alanyl-D-alanine + Two disacharide linked murein units, tripeptide crosslinked tetrapeptide (A2pm->D-ala) (middle of chain) | periplasm | 3.4.17.13 | - | -
MCTP1Bpp: Murein crosslinking transpeptidase 1B:(A2pm->A2pm) (periplasm) | Two linked disacharide pentapeptide murein units (uncrosslinked, middle of chain) -> D-Alanyl-D-alanine + Two disacharide linked murein units, pentapeptide corsslinked tripeptide (A2pm->A2pm) (middle of chain) | periplasm | - | NZ_LR027880_1_1792 | -
MLDCP3App: Murein L,D-carboxypeptidase (murein5px3p) (periplasm) | H2O + Two disacharide linked murein units, pentapeptide corsslinked tripeptide (A2pm->A2pm) (middle of chain) -> D-Alanyl-D-alanine + Two disacharide linked murein units, tripeptide crosslinked tripeptide (A2pm->A2pm) (middle of chain) | periplasm | 3.4.17.13 | - | -

Genes: NZ_LR027880_1_3618, NZ_LR027880_1_1792, NZ_LR027880_1_1618